Pathway: Methane metabolism - Mycobacterium canettii CIPT 140070008
KEGG pathway mcv00680
Organism: Mycobacterium canettii CIPT 140070008 (Prokaryotes > Bacteria > Actinomycetota > Mycobacterium)
Derived from the reference map by orthology, which does not show that the pathway is active here.
Class: Metabolism > Energy metabolism

Serine biosynthesis, glycerate-3P => serine (module M00020, complete in this genome)
1) 3-Phospho-D-glycerate => 3-Phosphonooxypyruvate. 3-Phospho-D-glycerate + NAD+ <=> 3-Phosphonooxypyruvate + NADH + H+ (R01513, EC 1.1.1.95). Catalysed by D-3-phosphoglycerate dehydrogenase / 2-oxoglutarate reductase: serA (BN43_20170), serA (BN43_40705).
2) 3-Phosphonooxypyruvate => O-Phospho-L-serine. O-Phospho-L-serine + 2-Oxoglutarate <=> 3-Phosphonooxypyruvate + L-Glutamate (R04173, EC 2.6.1.52). Catalysed by phosphoserine aminotransferase: serC (BN43_20339).
3) O-Phospho-L-serine => L-Serine. O-Phospho-L-serine + H2O <=> L-Serine + Orthophosphate (R00582, EC 3.1.3.3). Catalysed by phosphoserine phosphatase: serB (BN43_60023).

F420 biosynthesis, archaea (module M00378, partly present)
1) 5-Amino-6-(1-D-ribitylamino)uracil => 5-Amino-5-(4-hydroxybenzyl)-6-(D-ribitylimino)-5,6-dihydrouracil. 5-Amino-6-(1-D-ribitylamino)uracil + L-Tyrosine + S-Adenosyl-L-methionine <=> 5-Amino-5-(4-hydroxybenzyl)-6-(D-ribitylimino)-5,6-dihydrouracil + Iminoglycine + L-Methionine + 5'-Deoxyadenosine (R12161, EC 2.5.1.147). Catalysed by FO synthase: fbiC (BN43_30241).
2) 5-Amino-5-(4-hydroxybenzyl)-6-(D-ribitylimino)-5,6-dihydrouracil => 7,8-Didemethyl-8-hydroxy-5-deazariboflavin. 5-Amino-5-(4-hydroxybenzyl)-6-(D-ribitylimino)-5,6-dihydrouracil + S-Adenosyl-L-methionine <=> 7,8-Didemethyl-8-hydroxy-5-deazariboflavin + Ammonia + L-Methionine + 5'-Deoxyadenosine (R12162, EC 4.3.1.32). Catalysed by FO synthase: fbiC.
3) New starting compound: (2S)-2-Phospholactate => (2S)-Lactyl-2-diphospho-5'-guanosine. (2S)-2-Phospholactate + GTP <=> (2S)-Lactyl-2-diphospho-5'-guanosine + Diphosphate (R09397, EC 2.7.7.68). Catalysed by 2-phospho-L-lactate/phosphoenolpyruvate guanylyltransferase: BN43_40691.
4) (2S)-Lactyl-2-diphospho-5'-guanosine + 7,8-Didemethyl-8-hydroxy-5-deazariboflavin => Coenzyme F420-0. 7,8-Didemethyl-8-hydroxy-5-deazariboflavin + (2S)-Lactyl-2-diphospho-5'-guanosine <=> Coenzyme F420-0 + GMP (R09398, EC 2.7.8.28). Catalysed by LPPG:FO 2-phospho-L-lactate transferase: cofD (BN43_60271).
5) Coenzyme F420-0 => Coenzyme F420-1. Coenzyme F420-0 + GTP + L-Glutamate <=> Coenzyme F420-1 + GDP + Orthophosphate (R09399, EC 6.3.2.31). Catalysed by dehydro coenzyme F420 reductase / coenzyme F420-0:L-glutamate ligase / coenzyme F420-1:gamma-L-glutamate ligase: fbiB (BN43_60272).
6) Coenzyme F420-1 => Coenzyme F420. Coenzyme F420-1 + GTP + L-Glutamate <=> Coenzyme F420 + GDP + Orthophosphate (R09400, EC 6.3.2.34). Catalysed by dehydro coenzyme F420 reductase / coenzyme F420-0:L-glutamate ligase / coenzyme F420-1:gamma-L-glutamate ligase: fbiB.

Formaldehyde assimilation, ribulose monophosphate pathway (module M00345, partly present)
1) D-Ribulose 5-phosphate + Formaldehyde => D-arabino-Hex-3-ulose 6-phosphate. Reaction R05338. No gene is listed for this step.
2) D-arabino-Hex-3-ulose 6-phosphate => D-Fructose 6-phosphate. Reaction R05339. No gene is listed for this step.
3) D-Fructose 6-phosphate => D-Fructose 1,6-bisphosphate. ATP + D-Fructose 6-phosphate <=> ADP + D-Fructose 1,6-bisphosphate (R00756, EC 2.7.1.11). Catalysed by 6-phosphofructokinase 2: pfkB (BN43_31214); ATP-dependent phosphofructokinase / diphosphate-dependent phosphofructokinase: pfkA (BN43_40724).
4) D-Fructose 1,6-bisphosphate <=> D-Glyceraldehyde 3-phosphate. D-Fructose 1,6-bisphosphate <=> Glycerone phosphate + D-Glyceraldehyde 3-phosphate (R01068, EC 4.1.2.13). Catalysed by fructose-bisphosphate aldolase, class II: fba (BN43_10396).

Further reactions
- Glycine => L-Serine. 5,10-Methylenetetrahydrofolate + Glycine + H2O <=> Tetrahydrofolate + L-Serine (R00945, EC 2.1.2.1). Catalysed by glycine hydroxymethyltransferase: glyA (BN43_10083), glyA (BN43_30149).
- 2-Phospho-D-glycerate <=> Phosphoenolpyruvate. 2-Phospho-D-glycerate <=> Phosphoenolpyruvate + H2O (R00658, EC 4.2.1.11). Catalysed by enolase 1/2/3: eno (BN43_30051).
- Oxaloacetate => (S)-Malate. (S)-Malate + NAD+ <=> Oxaloacetate + NADH + H+ (R00342, EC 1.1.1.37). Catalysed by malate dehydrogenase: mdh (BN43_30314).
- Acetate <=> Acetyl phosphate. ATP + Acetate <=> ADP + Acetyl phosphate (R00315, EC 2.7.2.1). Catalysed by acetate kinase: ackA (BN43_10442).
- Acetyl phosphate <=> Acetyl-CoA. Acetyl-CoA + Orthophosphate <=> CoA + Acetyl phosphate (R00230, EC 2.3.1.8). Catalysed by phosphate acetyltransferase: pta (BN43_10441).
- Acetate <=> Acetyl-CoA. ATP + Acetate + CoA <=> AMP + Diphosphate + Acetyl-CoA (R00235, EC 6.2.1.1). Catalysed by acetyl-CoA synthetase: acs (BN43_90172).
- (2R)-3-Sulfolactate => 3-Sulfopyruvate. (2R)-3-Sulfolactate + NAD+ <=> 3-Sulfopyruvate + NADH + H+ (R07136, EC 1.1.1.37). Catalysed by malate dehydrogenase: mdh.
- D-Fructose 1,6-bisphosphate => D-Fructose 6-phosphate. D-Fructose 1,6-bisphosphate + H2O <=> D-Fructose 6-phosphate + Orthophosphate (R00762, EC 3.1.3.11). Catalysed by fructose-1,6-bisphosphatase II: BN43_30155.
- L-Serine => 5,10-Methylenetetrahydromethanopterin. L-Serine + 5,6,7,8-Tetrahydromethanopterin <=> 5,10-Methylenetetrahydromethanopterin + Glycine + H2O (R09099, EC 2.1.2.1). Catalysed by glycine hydroxymethyltransferase: glyA.
- 2-Phospho-D-glycerate <=> 3-Phospho-D-glycerate (R01518, EC 5.4.2.11). Catalysed by 2,3-bisphosphoglycerate-dependent phosphoglycerate mutase: gpm (BN43_10531).
- Phosphoenolpyruvate => Enolpyruvoyl-2-diphospho-5'-guanosine. Phosphoenolpyruvate + GTP <=> Enolpyruvoyl-2-diphospho-5'-guanosine + Diphosphate (R12646, EC 2.7.7.105). Catalysed by 2-phospho-L-lactate/phosphoenolpyruvate guanylyltransferase: BN43_40691.
- Enolpyruvoyl-2-diphospho-5'-guanosine + 7,8-Didemethyl-8-hydroxy-5-deazariboflavin => Dehydro coenzyme F420-0. Enolpyruvoyl-2-diphospho-5'-guanosine + 7,8-Didemethyl-8-hydroxy-5-deazariboflavin <=> GMP + Dehydro coenzyme F420-0 (R12648, EC 2.7.8.28). Catalysed by LPPG:FO 2-phospho-L-lactate transferase: cofD.
- Dehydro coenzyme F420-0 => Coenzyme F420-0. Coenzyme F420-0 + FMN <=> Dehydro coenzyme F420-0 + Reduced FMN (R12720, EC 1.3.8.17). Catalysed by dehydro coenzyme F420 reductase / coenzyme F420-0:L-glutamate ligase / coenzyme F420-1:gamma-L-glutamate ligase: fbiB.
- S-(Hydroxymethyl)glutathione => S-Formylglutathione. S-(Hydroxymethyl)glutathione + NAD+ <=> S-Formylglutathione + NADH + H+ (R06983, EC 1.1.1.284). Catalysed by S-(hydroxymethyl)glutathione dehydrogenase / alcohol dehydrogenase: adhB (BN43_20196).

Modules complete in this genome
- Serine biosynthesis, glycerate-3P => serine (M00020)
